AGORA2 Escherichia coli ATCC 8739: Glutamate metabolism
Organism: Escherichia coli ATCC 8739
12 reactions and 20 genes.

1. D-Glutamate hydro-lyase (cyclizing)
   D-Glutamate ⇌ 5-Oxo-D-proline + H2O  (cytosol)
   Genes: ECOLC_RS05795

2. glutamate racemase, EC 5.1.1.3
   D-Glutamate ⇌ L-glutamate  (cytosol)
   Genes: 481805.6.4338.peg
   MetaNetX MNXR31606

3. 4-aminobutyrate transaminase, EC 2.6.1.19
   4-Aminobutanoate + 2-Oxoglutarate ⇌ L-glutamate + Succinic semialdehyde  (cytosol)
   Genes: ECOLC_RS12440 or ECOLC_RS05580
   MetaNetX MNXR30569

4. L-Alanine Transaminase, EC 2.6.1.2
   2-Oxoglutarate + L-alanine ⇌ L-glutamate + Pyruvate  (cytosol)
   Genes: 481805.6.1455.peg
   Rhea 19456; KEGG R00258; MetaNetX MNXR95698

5. ATP:L-glutamate 1-phosphotransferase
   ATP + L-glutamate + H+ ⇌ ADP + L-Glutamyl 1-phosphate  (cytosol)
   Genes: ECOLC_RS04180 or WP_000111269.1

6. Glutamine Synthetase, EC 6.3.1.2
   ATP + L-glutamate + Ammonium → ADP + L-glutamine + H+ + phosphate  (cytosol)
   Genes: 481805.6.4443_18.peg
   Rhea 16172; KEGG R00253; MetaNetX MNXR100024

7. glutaminase, EC 1.4.1.13, 1.4.7.1, 3.5.1.2, 3.5.1.38, 4.3.3.6, 6.3.4.2, 6.3.5.2, 6.3.5.4, 6.3.5.5
   L-glutamine + H2O → L-glutamate + Ammonium  (cytosol)
   Genes: 481805.6.2285.peg or 481805.6.3341.peg
   Rhea 15892; KEGG R00256; MetaNetX MNXR100030

8. Glutamate Decarboxylase, EC 4.1.1.15
   L-glutamate + H+ → 4-Aminobutanoate + CO2  (cytosol)
   Genes: (ECOLC_RS11595 or ECOLC_RS01050) or (WP_001295380.1 or WP_000978624.1)
   Rhea 17788; KEGG R00261; MetaNetX MNXR95942

9. L-Glutamate:NADP+ oxidoreductase (transaminating), EC 1.4.1.13
   2 L-glutamate + NADP+ ⇌ 2-Oxoglutarate + L-glutamine + H+ + NADPH  (cytosol)
   Genes: (ECOLC_RS02595 or ECOLC_RS05735) and ECOLC_RS02600
   MetaNetX MNXR31609

10. glutamate synthase (NADH2), EC 1.4.1.13
   2-Oxoglutarate + L-glutamine + H+ + NADH → 2 L-glutamate + NAD+  (cytosol)
   Genes: 481805.6.516_2.peg or 481805.6.517_1.peg
   MetaNetX MNXR31608

11. 1-pyrroline-5-carboxylate dehydrogenase, EC 1.5.1.12
   1-Pyrroline-5-carboxylate + 2 H2O + NAD+ → L-glutamate + H+ + NADH  (cytosol)
   Genes: ECOLC_RS13870
   MetaNetX MNXR69619

12. 1-pyrroline-5-carboxylate dehydrogenase, EC 1.5.1.12
   L-Glutamate 5-semialdehyde + H2O + NAD+ → L-glutamate + 2 H+ + NADH  (cytosol)
   Genes: ECOLC_RS13870
   MetaNetX MNXR32297

Genes: ECOLC_RS12440, ECOLC_RS05580, 481805.6.1455.peg, ECOLC_RS04180, WP_000111269.1, 481805.6.4443_18.peg, ECOLC_RS11595, ECOLC_RS01050, WP_001295380.1, WP_000978624.1, ECOLC_RS05795, 481805.6.2285.peg, 481805.6.3341.peg, ECOLC_RS02595, ECOLC_RS05735, ECOLC_RS02600, 481805.6.4338.peg, 481805.6.516_2.peg, 481805.6.517_1.peg, ECOLC_RS13870